Recon4_BRCA (SysBioChalmers/EnzymeConstrained_humanModels): Drug metabolism (part 2 of 2)
Organism: Homo sapiens
201 reactions and 50 genes.

reaction | equation | compartment | EC | gene rule | PMID
3MEACMPhc: formation of 3-methoxy-acetaminophen in hepatocytes | SAM + 3-hydroxy-acetaminophen -> H+ + SAH + 3-methoxy-acetaminophen | cytosol | - | - | 6705983, 3936286, 12418493
3MEACMPitr | 3-methoxy-acetaminophen [cytosol] <-> 3-methoxy-acetaminophen [endoplasmic reticulum] | several | - | - | -
GLC3MEACPhr: glucuronidation of 3-methoxy-acetaminophen in hepatocytes | SAH + UDP-glucuronate + 3-methoxy-acetaminophen -> SAM + UDP + glucuronide-conjugate of 3-methoxy-acetaminophen | endoplasmic reticulum | 2.4.1.17 | UGT1A6 or UGT1A1 | 1026559, 11215692
56EPPVShc: oxidation of 3-alpha-iso-pravastatin to 5,6-epoxy-3-alpha-iso-pravastatin in hepatocytes | H+ + NADPH + O2 + 3-alpha-iso-pravastatin -> H2O + NADP+ + 5,6-epoxy-3-alpha-iso-pravastatin | endoplasmic reticulum | 1.14.13.- | CYP3A4 | 9929499, 1680649, 9804052, 11192474
56EPPVSteb: efflux of 5,6-epoxy-3-alpha-iso-pravastatin into bile | ATP [cytosol] + H2O [cytosol] + 5,6-epoxy-3-alpha-iso-pravastatin [cytosol] -> ADP [cytosol] + H+ [cytosol] + Pi [cytosol] + 5,6-epoxy-3-alpha-iso-pravastatin [extracellular] | several | - | ABCC2 or ABCB11 or ABCG2 | 16714062, 17177112
56EPPVStev: exit of 5,6-epoxy-3-alpha-iso-pravastatin into hepatic vein | 5,6-epoxy-3-alpha-iso-pravastatin [cytosol] <-> 5,6-epoxy-3-alpha-iso-pravastatin [extracellular] | several | - | - | 1680649, 11192473, 9804052, 16714062, 18563955
6CSMVACIDhep: conversion of 6-beta-carboxy simvastatin lactone to acid form | H2O + 6'-beta-carboxy-simvastatin-lactone form -> H+ + 6'-beta-carboxy-simvastatin-acid form | cytosol | 3.1.1.2 | PON3 | 1976071, 9321523
6HLVSTthep: uptake of 6-beta-hydroxy-lovastatin by hepatocytes | 6'-beta-hydroxy-lovastatin lactone form [extracellular] <-> 6'-beta-hydroxy-lovastatin lactone form [cytosol] | several | - | - | 16714062, 19785645
6HLVSTAChep: conversion of lactone form of 6-beta-hydroxy-lovastatin to acid form | H2O + 6'-beta-hydroxy-lovastatin lactone form -> H+ + 6'-beta-hydroxy-lovastatin-acid form | cytosol | 3.1.1.2 | PON3 | 7905377
6MELVSTthep: uptake of 6-exomethylene-lovastatin by hepatocytes | 6'-exomethylene-lovastatin lactone form [extracellular] <-> 6'-exomethylene-lovastatin lactone form [cytosol] | several | - | - | 16714062, 19785645
6MELACAChep: conversion of lactone form of 6-exomethylene-lovastatin to acid form | H2O + 6'-exomethylene-lovastatin lactone form -> H+ + 6'-exomethylene-lovastatin-acid form | cytosol | 3.1.1.2 | PON3 | 9929499, 15772423, 1929403
7HPVShc: oxidation of 3-alpha-iso-pravastatin to 7-hydroxy-3-alpha-iso-pravastatin in hepatocytes | H+ + NADPH + O2 + 3-alpha-iso-pravastatin -> H2O + NADP+ + 7-hydroxy-3-alpha-iso-pravastatin | endoplasmic reticulum | 1.14.13.- | CYP3A4 | 9929499, 1680649, 9804052, 11192474
7HPVSitr | 7-hydroxy-3-alpha-iso-pravastatin [endoplasmic reticulum] <-> 7-hydroxy-3-alpha-iso-pravastatin [cytosol] | several | - | - | -
ALLOP2tu: uptake of allopurinol by the enterocytes | H+ [extracellular] + allopurinol [extracellular] -> H+ [cytosol] + allopurinol [cytosol] | several | - | SLC28A3 | 17655371
ALLOPOXDhep: oxidation of allopurinol to oxypurinol in hepatocytes | H2O + O2 + allopurinol -> H2O2 + oxypurinol | cytosol | 1.17.3.2, 1.2.3.1 | AOX1 or XDH | 17655371
OXYPthc: uptake of oxypurinol by hepatocytes | oxypurinol [extracellular] <-> oxypurinol [cytosol] | several | - | SLC22A7 | 17655371
ALLOPtepvb: uptake of allopurinol by the hepatocytes | allopurinol [extracellular] <-> allopurinol [cytosol] | several | - | SLC22A7 | 17655371
ACMPthc: uptake of acetaminophen by the hepatocytes | ATP [cytosol] + H2O [cytosol] + acetaminophen/paracetamol [extracellular] -> ADP [cytosol] + H+ [cytosol] + Pi [cytosol] + acetaminophen/paracetamol [cytosol] | several | - | ABCC3 | -
ACMPShc: sulphation of acetaminophen in hepatocytes | PAPS + acetaminophen/paracetamol -> H+ + PAP + sulphate-conjugate-acetaminophen | cytosol | 2.8.2.1 | SULT1A1 | 2088871, 11535246, 9194521, 11215692
ACMPitr | acetaminophen/paracetamol [cytosol] <-> acetaminophen/paracetamol [endoplasmic reticulum] | several | - | - | -
3OHACMPhr: oxidation of acetaminophen to 3-OH-acetaminophen in hepatocytes | H+ + NADPH + O2 + acetaminophen/paracetamol -> H2O + NADP+ + 3-hydroxy-acetaminophen | endoplasmic reticulum | 1.14.13.- | CYP2E1 or CYP2A6 | 11095574
3OHACMPitr | 3-hydroxy-acetaminophen [cytosol] <-> 3-hydroxy-acetaminophen [endoplasmic reticulum] | several | - | - | -
ACMPGLUChr: glucuronidation of acetaminophen in hepatocytes | UDP-glucuronate + acetaminophen/paracetamol -> H+ + UDP + Acetaminophen glucuronide | endoplasmic reticulum | 2.4.1.17 | UGT1A6 or UGT1A1 | 11714888, 11215692
ALLOP1tu: uptake of allopurinol by the enterocytes | Na+ [extracellular] + allopurinol [extracellular] -> Na+ [cytosol] + allopurinol [cytosol] | several | - | SLC28A2 or SLC28A1 or SLC28A3 | 14625347, 17722647
CRVS1tev: exit of cerivastatin-M1 into hepatic vein | cerivastatin-M1 [cytosol] <-> cerivastatin-M1 [extracellular] | several | - | - | 10976657
CRVSM1teb: efflux of cerivastatin-M1 into bile | ATP [cytosol] + H2O [cytosol] + cerivastatin-M1 [cytosol] -> ADP [cytosol] + H+ [cytosol] + Pi [cytosol] + cerivastatin-M1 [extracellular] | several | - | ABCG2 | -
CRVSM23teb: efflux of cerivastatin-M23 into bile | ATP [cytosol] + H2O [cytosol] + cerivastatin-M23 [cytosol] -> ADP [cytosol] + H+ [cytosol] + Pi [cytosol] + cerivastatin-M23 [extracellular] | several | - | ABCG2 | -
CRVSM23tev: exit of cerivastatin-M23 into hepatic vein | cerivastatin-M23 [cytosol] <-> cerivastatin-M23 [extracellular] | several | - | - | 10976657
CRVSM24teb: efflux of cerivastatin-M24 into bile | ATP [cytosol] + H2O [cytosol] + cerivastatin-M24 [cytosol] -> ADP [cytosol] + H+ [cytosol] + Pi [cytosol] + cerivastatin-M24 [extracellular] | several | - | ABCG2 | -
CRVSM24tev: exit of cerivastatin-M24 into hepatic vein | cerivastatin-M24 [cytosol] <-> cerivastatin-M24 [extracellular] | several | - | - | 10976657
GLZtd: uptake of gliclazide into enterocytes | Gliclazide [extracellular] <-> Gliclazide [cytosol] | several | - | - | 18844675, 1794262
GLZitr | Gliclazide [cytosol] <-> Gliclazide [endoplasmic reticulum] | several | - | - | -
6BHGLZhr: oxidation of gliclazide to 6-beta-OH-gliclazide in hepatocytes | H+ + NADPH + O2 + Gliclazide -> H2O + NADP+ + 6-beta-OH-gliclazide | endoplasmic reticulum | 1.14.13.-, 1.14.14.1 | CYP2D6 or CYP2C9 or CYP2C8 | 18204476, 1794262, 17517049, 8825191, 3984386
7BHGLZhr: oxidation of gliclazide to 7-beta-OH-gliclazide in hepatocytes | H+ + NADPH + O2 + Gliclazide -> H2O + NADP+ + 7-beta-OH-gliclazide | endoplasmic reticulum | 1.14.13.-, 1.14.14.1 | CYP2C9 or CYP2C8 | 18204476, 1794262, 17517049, 8825191, 3984386
MHGLZhr: oxidation of gliclazide to methyl-hydroxy-gliclazide in hepatocytes | H+ + NADPH + O2 + Gliclazide -> H2O + NADP+ + Methyl-hydroxy-gliclazide | endoplasmic reticulum | 1.14.13.-, 1.14.14.1 | CYP2C18 or CYP2C9 | 18204476, 1794262, 17517049, 8825191, 3984386
IBUP_RCYPCARhep: oxidation of R-3-hydroxy ibuprofen to R-carboxy ibuprofen | O2 + 3-hydroxy R-ibuprofen -> H+ + H2O + R-carboxy ibuprofen | cytosol | 1.14.13.- | CYP2C9 | 9515184, 12296989, 9296349
IBUP_Rtdhep: uptake of ibuprofen-R into hepatocytes | urate [cytosol] + ibuprofen-R [extracellular] <-> urate [extracellular] + ibuprofen-R [cytosol] | several | - | - | 9918568, 21389119, 10462545, 18309312, 12883891
IBUP_RASCL1hep: thioesterification of ibuprofen_R in hepatocytes | ATP + CoA + ibuprofen-R -> AMP + PPi + ibuprofen-CoA-R form | cytosol | 6.2.1.3 | ACSL1 | 10725307, 1859831, 8381432, 18988084
IBUP_Rshep: chiral conversion of R to S form of iburpofen in hepatocytes | ibuprofen-CoA-R form <-> ibuprofen-CoA-S form | cytosol | 5.1.99.4 | AMACR | 8381432, 19949916
IBUP_SACOT2: hydrolysis of ibuprofen-CoA in hepatocytes | H2O + ibuprofen-CoA-S form -> CoA + H+ + ibuprofen-S | cytosol | 3.1.2.2, 3.1.2.27, 3.1.2.- | ACOT8 or ACOT2 or ACOT4 or ACOT11 | 9299485
IBUP_Sitr: IBUP Sitr | ibuprofen-S [cytosol] <-> ibuprofen-S [endoplasmic reticulum] | several | - | - | -
IBUPGT_HEP: glucuronidation of ibuprofen in hepatocytes | UDP-glucuronate + ibuprofen-S -> UDP + ibuprofen acyl glucuronide | endoplasmic reticulum | 2.4.1.17 | UGT2B7 or UGT1A3 | 21862693, 11154740, 10836148, 20926620
IBUP_SCYP1hep: oxidation of S-ibuprofen to 1-hydroxy ibuprofen | H+ + NADPH + O2 + ibuprofen-S -> H2O + NADP+ + 1-hydroxy S-ibuprofen | endoplasmic reticulum | 1.14.13.- | CYP2C9 | 12296989
1HIBUP_SGLUhep: glucuronidation of 1-hydroxy ibuprofen | UDP-glucuronate + 1-hydroxy S-ibuprofen -> UDP + 1-hydroxy S-ibuprofen-glucuronide | endoplasmic reticulum | 2.4.1.17 | UGT2B7 or UGT1A3 | 9515184
IBUP_SCYP2hep: oxidation of S-ibuprofen to 2-hydroxy-ibuprofen in heaptocytes | H+ + NADPH + O2 + ibuprofen-S -> H2O + NADP+ + 2-hydroxy-S-ibuprofen | endoplasmic reticulum | 1.14.13.-, 1.14.14.1 | CYP2C9 or CYP2C8 or CYP3A4 | 9296349, 12296989, 18787056
2HIBUP_SGLUhep: glucuronidation of S-2-hydroxy ibuprofen | UDP-glucuronate + 2-hydroxy-S-ibuprofen -> UDP + 2-hydroxy S-ibuprofen-glucuronide | endoplasmic reticulum | 2.4.1.17 | UGT2B7 or UGT1A3 | 9515184
IBUP_SCYP3hep: oxidation of S-ibuprofen to 3-hydroxy-ibuprofen in heaptocytes | H+ + NADPH + O2 + ibuprofen-S -> H2O + NADP+ + 3-hydroxy S-ibuprofen | endoplasmic reticulum | 1.14.13.-, 1.14.14.1 | CYP2C9 or CYP2C8 or CYP3A4 | 9296349, 18787056
3HIBUP_SGLUhep: glucuronidation of S-3-hydroxy ibuprofen | UDP-glucuronate + 3-hydroxy S-ibuprofen -> UDP + 3-hydroxy S-ibuprofen-glucuronide | endoplasmic reticulum | 2.4.1.17 | UGT2B7 or UGT1A3 | 9515184
IBUP_Ritr: IBUP Ritr | ibuprofen-R [cytosol] <-> ibuprofen-R [endoplasmic reticulum] | several | - | - | -
IBUP_RCYP2hep: oxidation of R-ibuprofen to 2-hydroxy-ibuprofen in heaptocytes | H+ + NADPH + O2 + ibuprofen-R -> H2O + NADP+ + 2-hydroxy-R-ibuprofen | endoplasmic reticulum | 1.14.13.-, 1.14.14.1 | CYP2C9 or CYP2C8 or CYP3A4 | 9296349, 18787056
IBUP_RCYP3hep: oxidation of R-ibuprofen to 3-hydroxy-ibuprofen in heaptocytes | H+ + NADPH + O2 + ibuprofen-R -> H2O + NADP+ + 3-hydroxy R-ibuprofen | endoplasmic reticulum | 1.14.13.-, 1.14.14.1 | CYP2C9 or CYP2C8 or CYP3A4 | 9296349, 18787056
IBUP_SCYPCARhep: oxidation of S-3-hydroxy ibuprofen to S-carboxy ibuprofen | O2 + 3-hydroxy S-ibuprofen -> H+ + H2O + S-carboxy ibuprofen | cytosol | 1.14.13.- | CYP2C9 | 9515184, 12296989, 9296349
CARIBUP_Sitr: CARIBUP Sitr | S-carboxy ibuprofen [cytosol] <-> S-carboxy ibuprofen [endoplasmic reticulum] | several | - | - | -
CARIBUP_SGLUhep: glucuronidation of S-carboxy ibuprofen | UDP-glucuronate + S-carboxy ibuprofen -> UDP + S-carboxy ibuprofen glucuronide | endoplasmic reticulum | 2.4.1.17 | UGT2B7 or UGT1A3 | 9515184
MDZtd: uptake of midazolam by enterocytes | Midazolam [extracellular] <-> Midazolam [cytosol] | several | - | - | 17498391
MDZitr | Midazolam [cytosol] <-> Midazolam [endoplasmic reticulum] | several | - | - | -
1OHMDZhr: oxidation of midazolam to 1-OH-midazolam in hepatocytes | H+ + NADPH + O2 + Midazolam -> H2O + NADP+ + 1'-OH-midazolam | endoplasmic reticulum | 1.14.13.-, 1.14.14.1 | CYP3A5 or CYP3A4 | 8689807, 3196361, 8185679, 18256203, 17635335
14HMDZhr: oxidation of 1-OH-midazolam to 1,4-Dihydroxy-midazolam in hepatocytes | H+ + NADPH + O2 + 1'-OH-midazolam -> H2O + NADP+ + 1,4-Dihydroxy-midazolam | endoplasmic reticulum | 1.14.13.-, 1.14.14.1 | CYP3A5 or CYP3A4 | 8689807, 3196361, 8185679, 18256203, 17635335
1HMDGLUChr: glucuronidation of 1-OH-midazolam in enterocytes | UDP-glucuronate + 1'-OH-midazolam -> H+ + UDP + 1'-OH-midazolam-glucuronide | endoplasmic reticulum | - | UGT2B4 or UGT2B7 or UGT1A4 | 17998299
4OHMDZhr: oxidation of midazolam to 4-OH-midazolam in hepatocytes | H+ + NADPH + O2 + Midazolam -> H2O + NADP+ + 4-OH-midazolam | endoplasmic reticulum | 1.14.13.-, 1.14.14.1 | CYP3A5 or CYP3A4 | 8689807, 3196361, 8185679, 18256203, 17635335
14HMDZALThr: oxidation of 4-OH-midazolam to 1,4-Dihydroxy-midazolam in hepatocytes | H+ + NADPH + O2 + 4-OH-midazolam -> H2O + NADP+ + 1,4-Dihydroxy-midazolam | endoplasmic reticulum | 1.14.13.-, 1.14.14.1 | CYP3A5 or CYP3A4 | 8689807, 3196361, 8185679, 18256203, 17635335
4HMDZGLUChr: glucuronidation of 4-OH-midazolam in enterocytes | UDP-glucuronate + 4-OH-midazolam -> H+ + UDP + 4-OH-midazolam-glucuronide | endoplasmic reticulum | - | UGT2B4 or UGT2B7 or UGT1A4 | 8689807, 3196361, 8185679, 18256203, 17998299
NDERSVteb: efflux of N-desmethyl-rosuvastatin into bile | ATP [cytosol] + H2O [cytosol] + N-desmethyl-rosuvastatin [cytosol] -> ADP [cytosol] + H+ [cytosol] + Pi [cytosol] + N-desmethyl-rosuvastatin [extracellular] | several | - | ABCG2 | -
RSVLACteb: efflux of rosuvastatin-5S-lactone into bile | ATP [cytosol] + H2O [cytosol] + rosuvastatin-5S-lactone [cytosol] -> ADP [cytosol] + H+ [cytosol] + Pi [cytosol] + rosuvastatin-5S-lactone [extracellular] | several | - | ABCG2 | -
RSVSPONhc: conversion of lactone to open acid form of rosuvastatin | 2 H2O + rosuvastatin-5S-lactone -> 2 H+ + rosuvastatin | cytosol | 3.1.1.81 | PON3 | 14693307, 11256847, 22108655, 11950779, 15801541
PTVSTM3itr | pitavastatin-M3 [cytosol] <-> pitavastatin-M3 [endoplasmic reticulum] | several | - | - | -
TMDitr | Torasemide [cytosol] <-> Torasemide [endoplasmic reticulum] | several | - | - | -
12HTACRhr: oxidation of tacrolimus in hepatocytes | H+ + NADPH + O2 + Tacrolimus -> H2O + NADP+ + 12-HT or M-VI, 12-hydroxy tacrolimus | endoplasmic reticulum | 1.14.13.-, 1.14.14.1 | CYP3A5 or CYP3A4 | 16501005, 12190331, 7536652, 1382896, 17965516
3HLVSTAChep: conversion of 3-hydroxy-lovastatin lactone to acid form | H2O + 3''-hydroxy-lovastatin lactone form -> H+ + 3''-hydroxy-lovastatin acid form | cytosol | 3.1.1.2 | PON3 | 1929403
ACMPGLUtep: efflux of acetaminophen-glucuronide-conjugate from enterocytes into portal blood | ATP [cytosol] + H2O [cytosol] + Acetaminophen glucuronide [cytosol] -> ADP [cytosol] + H+ [cytosol] + Pi [cytosol] + Acetaminophen glucuronide [extracellular] | several | - | ABCC3 | -
ACMPGLUthc: uptake of acetaminophen-glucuronide-conjugate by the hepatocytes | ATP [cytosol] + H2O [cytosol] + Acetaminophen glucuronide [extracellular] -> ADP [cytosol] + H+ [cytosol] + Pi [cytosol] + Acetaminophen glucuronide [cytosol] | several | - | ABCC3 | -
AM19CSALThr: alternative pathway for formation of AM19 from AM1 in hepatocytes | H+ + NADPH + O2 + AM1 (cyclosporine) -> H2O + NADP+ + AM19 (cyclosporine) | endoplasmic reticulum | 1.14.13.-, 1.14.14.1 | CYP3A5 or CYP3A4 | 8595701
AM1CSAhr: oxidation of cyclosporine to AM1 in hepatocytes | H+ + NADPH + O2 + cyclosporine -> H2O + NADP+ + AM1 (cyclosporine) | endoplasmic reticulum | 1.14.13.-, 1.14.14.1 | CYP3A5 or CYP3A4 | 8361996, 2568911, 10503812
AM9CSAhr: oxidation of cyclosporine to AM9 in hepatocytes | H+ + NADPH + O2 + cyclosporine -> H2O + NADP+ + AM9 (cyclosporine) | endoplasmic reticulum | 1.14.13.-, 1.14.14.1 | CYP3A5 or CYP3A4 | 8361996, 2568911, 10503812
CSAtd: uptake of cyclosporine by the enterocytes | cyclosporine [extracellular] <-> cyclosporine [cytosol] | several | - | - | 1540489
CSAtu: efflux of cyclosporine by P-gp from the enterocytes into lumen | ATP [cytosol] + H2O [cytosol] + cyclosporine [cytosol] -> ADP [cytosol] + H+ [cytosol] + Pi [cytosol] + cyclosporine [extracellular] | several | 3.6.3.44 | ABCB1 | 20103563
CSAitr | cyclosporine [cytosol] <-> cyclosporine [endoplasmic reticulum] | several | - | - | -
LST4EXPhr: oxidation of losartan to active metabolite EXP3174 (M6) in hepatocytes | O2 + Losartan -> H+ + H2O + Losartan-E3174/ losartan-M6 | endoplasmic reticulum | 1.14.13.- | CYP2C9 or CYP3A4 | 16029066, 7736913, 1352222, 8529329, 7736926, 11408373
LSTN1GLUChr: formation of losartan-N1-glucuronide in hepatocytes | UDP-glucuronate + Losartan -> UDP + Losartan-N1-glucuronide | endoplasmic reticulum | 2.4.1.17 | UGT1A10 | 18378273
LSTNtu: efflux of losartan by P-gp from the enterocytes into lumen | ATP [cytosol] + H2O [cytosol] + Losartan [cytosol] -> ADP [cytosol] + H+ [cytosol] + Pi [cytosol] + Losartan [extracellular] | several | 3.6.3.44 | ABCB1 | 20103563
LSTNRATt: uptake of losartan via antiport into enterocytes | chloride [cytosol] + Losartan [extracellular] <-> chloride [extracellular] + Losartan [cytosol] | several | - | - | 12024214
LSTNitr | Losartan [cytosol] <-> Losartan [endoplasmic reticulum] | several | - | - | -
LSTNM1hr: oxidation of losartan to Losartan-M1 in hepatocytes | H+ + NADPH + O2 + Losartan -> H2O + NADP+ + Losartan-M1 | endoplasmic reticulum | 1.14.13.- | CYP2C9 or CYP3A4 | 16029066, 1352222, 18378273
LSTNM2hr: oxidation of losartan to Losartan-M2 in hepatocytes | H+ + NADPH + O2 + Losartan -> H2O + NADP+ + Losartan-M2 | endoplasmic reticulum | 1.14.13.- | CYP2C9 or CYP3A4 | 16029066, 1352222, 18378273
LSTNM5hr: oxidation of losartan to Losartan-M5 in hepatocytes | H+ + NADPH + O2 + Losartan -> H2O + NADP+ + Losartan-M5 | endoplasmic reticulum | 1.14.13.- | CYP2C9 or CYP3A4 | 16029066, 1352222, 18378273
LSTNM7hr: glucuronidation of losartan to losartan-M7/Losartan-N2-glucuronide in hepatocytes | UDP-glucuronate + Losartan -> UDP + Losartan-N2-glucuronide / Losartan-M7 | endoplasmic reticulum | 2.4.1.17 | UGT2B7 or UGT2B17 or UGT1A1 or UGT1A10 or UGT1A3 or UGT1A7 or UGT1A4 | 16029066, 1352222, 18378273
LVSTACIDhep: conversion of pro-durg lovastatin to active hydroxyacid form in hepatocytes | H2O + lovastatin lactone form -> H+ + lovastatin-hydroxyacid form | cytosol | 3.1.1.2 | PON3 | 9929499, 15772423, 1929403
LVSTACIDitr | lovastatin-hydroxyacid form [cytosol] <-> lovastatin-hydroxyacid form [endoplasmic reticulum] | several | - | - | -
LVSTACOXD6Hhep: hydroxylation of lovastatin-hydroxyacid form to 6-beta-hydroxy-lovastatin-acid form | H+ + NADPH + O2 + lovastatin-hydroxyacid form -> H2O + NADP+ + 6'-beta-hydroxy-lovastatin-acid form | endoplasmic reticulum | 1.14.13.-, 1.14.14.1 | CYP3A5 or CYP2C8 or CYP3A4 | 15998357
LVSTACOXD6MEhep: hydroxylation of lovastatin-hydroxyacid form to 6-beta-hydroxy-lovastatin-acid form | H+ + NADPH + O2 + lovastatin-hydroxyacid form -> 2 H2O + NADP+ + 6'-exomethylene-lovastatin-acid form | endoplasmic reticulum | 1.14.13.-, 1.14.14.1 | CYP3A5 or CYP2C8 or CYP3A4 | 15998357
LVSTOXD3Hhep: oxidation of lovastatin to 3-hydroxy-lovastatin in hepatocytes | H+ + NADPH + O2 + lovastatin lactone form -> H2O + NADP+ + 3''-hydroxy-lovastatin lactone form | endoplasmic reticulum | 1.14.13.-, 1.14.14.1 | CYP3A5 or CYP2C8 or CYP3A4 | 1929403, 15998357, 11029845
3HLVSTitr | 3''-hydroxy-lovastatin lactone form [endoplasmic reticulum] <-> 3''-hydroxy-lovastatin lactone form [cytosol] | several | - | - | -
LVSTOXD6Hhep: oxidation of lovastatin to 6-beta-hydroxy-lovastatin in hepatocytes | H+ + NADPH + O2 + lovastatin lactone form -> H2O + NADP+ + 6'-beta-hydroxy-lovastatin lactone form | endoplasmic reticulum | 1.14.13.-, 1.14.14.1 | CYP3A5 or CYP2C8 or CYP3A4 | 1929403, 15998357, 11029845
LVSTOXD6METhep: oxidation of lovastatin to 6-exomethylene-lovastatin in hepatocytes | H+ + NADPH + O2 + lovastatin lactone form -> 2 H2O + NADP+ + 6'-exomethylene-lovastatin lactone form | endoplasmic reticulum | 1.14.13.-, 1.14.14.1 | CYP3A5 or CYP2C8 or CYP3A4 | 1929403, 15998357, 11029845
LVSTPGPtu: efflux of lovastatin lactone by P-gp from the enterocytes into lumen | ATP [cytosol] + H2O [cytosol] + lovastatin lactone form [cytosol] -> ADP [cytosol] + H+ [cytosol] + Pi [cytosol] + lovastatin lactone form [extracellular] | several | 3.6.3.44 | ABCB1 | 20103563
LVSTtu: uptake of lovastatin by enterocytes | lovastatin lactone form [extracellular] <-> lovastatin lactone form [cytosol] | several | - | - | 16714062
LVSTitr | lovastatin lactone form [cytosol] <-> lovastatin lactone form [endoplasmic reticulum] | several | - | - | -
MERACMPtep: efflux of acetaminophen-mercapturate-conjugate from enterocytes into portal blood | ATP [cytosol] + H2O [cytosol] + acetaminophen-mercapturate-conjugate/N-acetyl-cysteine-acetaminophen [cytosol] -> ADP [cytosol] + H+ [cytosol] + Pi [cytosol] + acetaminophen-mercapturate-conjugate/N-acetyl-cysteine-acetaminophen [extracellular] | several | - | ABCC3 | -
MERACMPthc: uptake of acetaminophen-mercapturate-conjugate by the hepatocytes | ATP [cytosol] + H2O [cytosol] + acetaminophen-mercapturate-conjugate/N-acetyl-cysteine-acetaminophen [extracellular] -> ADP [cytosol] + H+ [cytosol] + Pi [cytosol] + acetaminophen-mercapturate-conjugate/N-acetyl-cysteine-acetaminophen [cytosol] | several | - | ABCC3 | -
PTVSTGLUChc: glucuronidation of pitavastatin in hepatocytes | 2 UDP-glucuronate + pitavastatin -> 2 UDP + pitavastatin-glucuronide | endoplasmic reticulum | 2.4.1.17 | UGT1A6 or UGT2B7 or UGT1A1 or UGT1A3 or UGT1A4 | 12519692, 15801541, 11950779
PTVSTLAChc: spontaneous conversion of glucuronide to lactone form of pitavastatin in hepatocytes | pitavastatin-glucuronide -> 2 glucuronate + pitavastatin-lactone | endoplasmic reticulum | - | - | 12519692, 15801541, 11950779
PTVSThc: hydrolysis of latone to free acid form of pitavastatin in hepatocytes | 2 H2O + pitavastatin-lactone -> 2 H+ + pitavastatin | endoplasmic reticulum | 3.1.1.2 | PON3 | 12519692, 15801541, 11950779
TACRDtsc: uptake of tacrolimus by enterocytes | Tacrolimus [extracellular] <-> Tacrolimus [cytosol] | several | - | - | 12676880
TACRtu: efflux of tacrolimus into intestinal lumen by P-gp | ATP [cytosol] + H2O [cytosol] + Tacrolimus [cytosol] -> ADP [cytosol] + H+ [cytosol] + Pi [cytosol] + Tacrolimus [extracellular] | several | - | ABCB1 | 12190331, 12676880
TACRitr | Tacrolimus [cytosol] <-> Tacrolimus [endoplasmic reticulum] | several | - | - | -